Organism: Caenorhabditis elegans
Category: Metabolic

## Description
A triglyceride (TG, triacylglycerol, TAG, or triacylglyceride) is an ester derived from glycerol and three fatty acids. Triglycerides are the main constituents of body fat in humans and other animals, as well as vegetable fat (Wikipedia). De novo biosynthesis of triglycerides is also known as the phosphatidic acid pathway. All membrane-localized enzymes are coloured dark green in the image. First, dihydroxyacetone phosphate (or glycerone phosphate) from glycolysis is used by the cytoplasmic enzyme glycerol-3-phosphate dehydrogenase [NAD(+)] to synthesize sn-glycerol 3-phosphate. Second, the mitochondrial outer membrane enzyme glycerol-3-phosphate acyltransferase esterifies an acyl-group to the sn-1 position of sn-glycerol 3-phosphate to form 1-acyl-sn-glycerol 3-phosphate (lysophosphatidic acid or LPA). The next three steps are localized to the endoplasmic reticulum membrane. The enzyme 1-acyl-sn-glycerol-3-phosphate acyltransferase converts LPA into phosphatidic acid (1,2-diacyl-sn-glycerol 3-phosphate) by esterifying an acyl-group to the sn-2 position of the glycerol backbone. Next, phosphatidate phosphatase catalyzes the conversion of phosphatidic acid into diacylglycerol. Last, the enzyme diacylglycerol O-acyltransferase synthesizes triacylglycerol from diacylglycerol and a fatty acyl-CoA.

## Steps
1. NADH + Dihydroxyacetone phosphate + Hydrogen Ion => NAD + Glycerol 3-phosphate; catalyst: Glycerol-3-phosphate dehydrogenase [NAD(+)], cytoplasmic (gpdh-2)
2. Palmitoleyl-CoA + Glycerol 3-phosphate => Coenzyme A + LPA(16:1(9Z)/0:0); catalyst: Probable glycerol-3-phosphate acyltransferase, mitochondrial (acl-6)
3. Transport: LPA(16:1(9Z)/0:0) [Mitochondrial Outer Membrane] => LPA(16:1(9Z)/0:0) [Endoplasmic Reticulum Membrane]
4. Stearoyl-CoA + LPA(16:1(9Z)/0:0) => Coenzyme A + PA(16:1(9Z)/18:0); catalyst: Putative 1-acyl-sn-glycerol-3-phosphate acyltransferase acl-1 (acl-1)
5. PA(16:1(9Z)/18:0) + Water => Phosphate + DG(16:1(9Z)/18:0/0:0); catalyst: LiPIN (Mammalian lipodystrophy associated) homolog (lpin-1)
6. gamma-Linolenoyl-CoA + DG(16:1(9Z)/18:0/0:0) => Coenzyme A + TG(16:1(9Z)/18:0/18:3(6Z,9Z,12Z)); catalyst: O-acyltransferase (mboa-2)

## Linked pathways
Glycolysis via Dihydroxyacetone phosphate

## Proteins
Probable glycerol-3-phosphate dehydrogenase 2 (gpdh-2, P34517); O-acyltransferase (mboa-2, Q9NCE1); LiPIN (Mammalian lipodystrophy associated) homolog (lpin-1, Q9XXT5); Putative 1-acyl-sn-glycerol-3-phosphate acyltransferase acl-1 (acl-1, Q93841); Probable glycerol-3-phosphate acyltransferase, mitochondrial (acl-6, Q22949)

## Metabolites
Coenzyme A; DG(16:1(9Z)/18:0/0:0); Dihydroxyacetone phosphate; Glycerol 3-phosphate; Hydrogen Ion; LPA(16:1(9Z)/0:0); NAD; NADH; PA(16:1(9Z)/18:0); Palmitoleyl-CoA; Phosphate; Stearoyl-CoA; TG(16:1(9Z)/18:0/18:3(6Z,9Z,12Z)); Water; gamma-Linolenoyl-CoA

Pathway: De Novo Triacylglycerol Biosynthesis TG(16:1(9Z)/18:0/18:3(6Z,9Z,12Z)) (SMP0085875, PW086894)